# Quorum sensing - Stutzerimonas stutzeri DSM 10701
KEGG pathway psj02024
Organism: Stutzerimonas stutzeri DSM 10701 (Prokaryotes > Bacteria > other Gammaproteobacteria > Stutzerimonas)
Projected from a reference pathway through KEGG orthologs, so not all of it need apply to this organism.
Class: Cellular Processes > Cellular community - prokaryotes

[Interactions and regulation (reference wiring, genes placed by orthology)]
  PSJM300_09135 [qseC] activates PSJM300_09140 [qseB] by phosphorylation.
  PSJM300_03385 [crp] induces expression of PSJM300_18550 [zur].

[Genes]
  hfq (PSJM300_15720): RNA-binding protein Hfq [K03666]
  PSJM300_03365: anthranilate synthase component I [K01657; EC 4.1.3.27]
  PSJM300_03370: anthranilate synthase component II [K01658; EC 4.1.3.27]
  PSJM300_06140: phospho-2-dehydro-3-deoxyheptonate aldolase [K01626; EC 2.5.1.54]
  PSJM300_06210: phospho-2-dehydro-3-deoxyheptonate aldolase [K01626; EC 2.5.1.54]
  PSJM300_11515: phospho-2-dehydro-3-deoxyheptonate aldolase [K01626; EC 2.5.1.54]
  PSJM300_09135: two-component sensor [K07645; EC 2.7.13.3]
  PSJM300_09140: two component transcriptional regulator [K07666]
  PSJM300_14905: antibiotic biosynthesis monooxygenase [K11530; EC 5.3.1.32]
  PSJM300_10820: P-type conjugative transfer ATPase TrbB [K20527; EC 7.4.2.8]
  PSJM300_10825: conjugal transfer protein TrbC [K20528]
  PSJM300_10830: conjugal transfer TrbD transmembrane protein [K20529]
  PSJM300_10835: conjugal transfer ATPase TrbE [K20530; EC 7.4.2.8]
  PSJM300_10840: conjugal transfer protein TrbJ [K20266]
  PSJM300_10850: P-type conjugative transfer protein TrbL [K07344]
  PSJM300_10855: conjugal transfer protein TrbF [K20531]
  PSJM300_10860: P-type conjugative transfer protein TrbG [K20532]
  PSJM300_10865: conjugation TrbI family protein [K20533]
  PSJM300_04725: branched chain amino-acid ABC transporter substrate-binding protein [K01999]
  PSJM300_04950: leucine ABC transporter subunit substrate-binding protein LivK [K01999]
  PSJM300_17560: branched-chain amino acid ABC transporter substrate-binding protein [K01999]
  PSJM300_04945: branched-chain amino acid transport protein BraD [K01997]
  PSJM300_17575: branched-chain amino acid ABC transporter permease [K01997]
  livM (PSJM300_04940): leucine/isoleucine/valine transporter permease subunit [K01998]
  PSJM300_17580: ABC transporter permease [K01998]
  livG (PSJM300_04935): leucine/isoleucine/valine transporter ATP-binding subunit [K01995]
  PSJM300_17565: branched-chain amino acid ABC transporter ATP-binding protein [K01995]
  PSJM300_04930: branched-chain amino acid ABC transporter ATP-binding protein [K01996]
  PSJM300_17570: branched-chain amino acid ABC transporter ATP-binding protein LivF [K01996]
  PSJM300_05070: long-chain-fatty-acid--CoA ligase [K01897; EC 6.2.1.3]
  PSJM300_05075: long-chain-fatty-acid--CoA ligase [K01897; EC 6.2.1.3]
  PSJM300_03385: DNA-binding transcriptional dual regulator Crp [K10914]
  PSJM300_18550: transcriptional regulator np20 [K09823]
  ribA (PSJM300_15920): GTP cyclohydrolase II [K01497; EC 3.5.4.25]
  PSJM300_15960: riboflavin biosynthesis protein RibD [K11752; EC 3.5.4.26, 1.1.1.193]
  PSJM300_14395: hypothetical protein [K09936]
  PSJM300_01730: outer membrane protein OprM [K18139]
  PSJM300_09115: type I secretion outer membrane protein [K18139]
  PSJM300_11200: RND efflux system outer membrane lipoprotein [K18139]
  PSJM300_17655: multidrug efflux outer membrane lipoprotein [K18139]
  PSJM300_19225: membrane protein insertase [K03217]
  PSJM300_16995: preprotein translocase subunit SecE [K03073]
  secG (PSJM300_15330): preprotein translocase subunit SecG [K03075]
  secY (PSJM300_16825): preprotein translocase subunit SecY [K03076]
  yajC (PSJM300_12805): preprotein translocase subunit YajC [K03210]
  secA (PSJM300_14665): preprotein translocase subunit SecA [K03070; EC 7.4.2.8]
  PSJM300_01490: signal recognition particle receptor FtsY [K03110]
  PSJM300_18165: preprotein translocase subunit SecB [K03071]
  PSJM300_04570: signal recognition particle protein [K03106; EC 3.6.5.4]
